Dioxin degradation - Streptomyces sp. N50
KEGG pathway strk00621
Organism: Streptomyces sp. N50 (Prokaryotes > Bacteria > Actinomycetota > Streptomyces)
Genes are placed on KEGG's reference pathway by orthology. The organism may not use every step.
Only part of this genome's gene assignments is listed here.
Class: Metabolism > Xenobiotics biodegradation and metabolism

Dioxins and dioxin-like compounds, including PCDDs, PCDFs and PCBs, are persistent organic pollutants (POPs) that are resistant to environmental degradation. However, POPs can be degraded by certain microorganisms with acquisition of a novel set of enzymes, such as biphenyl degradation by Paraburkholderia xenovorans LB400 involving four novel enzymes encoded in operon-like structures. DDT, another POP, and carbazol are also known to be degraded in similar pathways.

## Reactions
- 2-Hydroxy-2,4-pentadienoate => 4-Hydroxy-2-oxopentanoate. 2-Hydroxy-2,4-pentadienoate + H2O <=> 4-Hydroxy-2-oxopentanoate (R02601, EC 4.2.1.80). Catalysed by 2-keto-4-pentenoate hydratase: mhpD (R2B38_42055).
